Sulfur metabolism in Mycobacterium tuberculosis CDC1551
Subsystem of Path2Models BMID000000141283, a genome-scale metabolic model of Mycobacterium tuberculosis CDC1551. It holds 13 reactions and 12 genes.
The model assigns no subsystems; reactions are grouped by the KEGG pathway of their KEGG reaction, so a group may be only a fragment of its pathway. Arrows are two-way because the pipeline did not curate directions.

1. O3-acetyl-L-serine:hydrogen-sulfide 2-amino-2-carboxyethyltransferase, EC 2.5.1.47, 2.5.1.49, 2.5.1.65, 4.2.99.8
   acetate + L-cysteine zwitterion ⇌ O-acetyl-L-serine zwitterion + hydrogen sulfide  (intracellular)
   Genes: MT1377 or MT2397 or MT3786

2. acetyl-CoA:L-serine O-acetyltransferase, EC 2.3.1.30
   CoA + O-acetyl-L-serine zwitterion ⇌ acetyl-CoA(4-) + L-serine  (intracellular)
   Genes: MT2398

3. O4-succinyl-L-homoserine:hydrogen sulfide S-(3-amino-3-carboxypropyl)transferase, EC 2.5.1.-, 2.5.1.48, 4.2.99.9
   O-succinyl-L-homoserinate(1-) + hydrogen sulfide ⇌ homocysteine zwitterion + succinate(2-)  (intracellular)
   Genes: MT0402 or MT1110

4. Taurine, 2-oxoglutarate:O2 oxidoreductase (sulfite-forming), EC 1.14.11.17
   CO(2) + ammonioacetaldehyde + succinate(2-) + HSO(3)(-) ⇌ 2-oxoglutarate + taurine + dioxygen  (intracellular)
   Genes: MT3514

5. Hydrogen-sulfide:ferredoxin oxidoreductase, EC 1.8.7.1
   8 H(+) + 3 reduced ferredoxin + HSO(3)(-) ⇌ 3 oxidized ferredoxin + 3 H2O + hydrogen sulfide  (intracellular)
   Genes: MT2461

6. hydrogen-sulfide:NADP+ oxidoreductase, EC 1.8.1.2, 1.8.2.2
   3 H2O + 3 NADP(+) + hydrogen sulfide ⇌ 3 H(+) + 3 NADPH + HSO(3)(-)  (intracellular)
   Genes: MT2461

7. adenosine 3',5'-bisphosphate,sulfite:oxidized-thioredoxin oxidoreductase (3'-phosphoadenosine-5'-phosphosulfate -forming), EC 1.8.4.8
   H(+) + thioredoxin disulfide + adenosine 3',5'-bisphosphate + HSO(3)(-) ⇌ thioredoxin + 3'-phosphoadenosine-5'-phosphosulfate  (intracellular)
   Genes: MT2462

8. ATP:adenylylsulfate 3'-phosphotransferase, EC 2.7.1.25
   H(+) + 3'-phosphoadenosine-5'-phosphosulfate + ADP ⇌ adenosine 5'-phosphosulfate + ATP  (intracellular)
   Genes: MT1324 or MT2189

9. ATP:sulfate adenylyltransferase, EC 2.7.7.4
   H(+) + ATP + sulfate ⇌ diphosphate(3-) + adenosine 5'-phosphosulfate  (intracellular)
   Genes: MT1323 or MT1324

10. 3'-Phospho-5'-adenylyl sulfate 3'-phosphohydrolase, EC 3.1.3.7
   H2O + 3'-phosphoadenosine-5'-phosphosulfate ⇌ adenosine 5'-phosphosulfate + phosphate  (intracellular)
   Genes: MT2189 or MT1324

11. ADP:sulfate adenylyltransferase, EC 2.7.7.5
   H(+) + sulfate + ADP ⇌ adenosine 5'-phosphosulfate + phosphate  (intracellular)
   Genes: MT1323 or MT1324

12. Adenylylsulfate sulfohydrolase, EC 3.6.2.1
   H2O + adenosine 5'-phosphosulfate ⇌ 2 H(+) + AMP + sulfate  (intracellular)
   Genes: MT1323 or MT1324

13. hydrogen-sulfide:acceptor oxidoreductase, EC 1.8.99.1
   3 H2O + hydrogen sulfide + an oxidized electron acceptor ⇌ 6 H(+) + AH2 + HSO(3)(-)  (intracellular)
   Genes: MT2461